One subsystem of SRR9274620.asm1 (Gibbons-Lab/2021_microbiome_course_data), a genome-scale metabolic model of an organism or community that the file does not name: 3 reactions and 4 genes.
The model file names no subsystems; reactions are grouped by the subsystem or pathway that their identifiers have in BiGG, VMH, KEGG or MetaCyc, so a group may be only a fragment of its pathway.

- ATP + Glycine + 5-Phospho-beta-D-ribosylamine <-> ADP + N1-(5-Phospho-D-ribosyl)glycinamide + H+ + Phosphate in the cytosol. Phosphoribosylamine---glycine ligase (EC 6.3.4.13), encoded by k141_37_441.
- ATP + 2-(Formamido)-N1-(5-phospho-D-ribosyl)acetamidine -> ADP + 5-amino-1-(5-phospho-D-ribosyl)imidazole + Phosphate + H+ in the cytosol. Phosphoribosylformylglycinamidine cyclo-ligase (EC 6.3.3.1), encoded by k141_37_440.
- 5-amino-1-(5-phospho-D-ribosyl)imidazole + ATP + CO2 + H2O -> 5-amino-1-(5-phospho-D-ribosyl)imidazole-4-carboxylate + ADP + 2 H+ + Phosphate in the cytosol. Phosphoribosylaminoimidazole carboxylase  ATP dependent, encoded by k141_37_444 and k141_37_445.

Genes: k141_37_444, k141_37_445, k141_37_441, k141_37_440

Subsystem: Purine metabolism (De novo)